455432.5 (emmamglass/ProbioticsAndWomensHealth): Toluene degradation
Organism: Nocardia terpenica
8 reactions and 8 genes.
The model file names no subsystems; reactions are grouped by the subsystem or pathway that their identifiers have in BiGG, VMH, KEGG or MetaCyc, so a group may be only a fragment of its pathway.
The model names genes by KEGG entries, such as ntp:CRH09_20740. These are probably homologs, not this organism's own genes.

1. 4-Methylcatechol:oxygen 1,2-oxidoreductase(decyclizing), EC 1.13.11.1
   O2 + 4-Methylcatechol → 3-Methyl-cis,cis-muconate + 2 H+  (cytosol)
   Genes: ntp:CRH09_20740

2. Benzaldehyde:NAD+ oxidoreductase, EC 1.2.1.28, 1.2.1.29
   Benzaldehyde + H2O + NAD ⇌ NADH + 2 H+ + Benzoate  (cytosol)
   Genes: ntp:CRH09_31995

3. 3-hydroxybenzaldehyde:NAD+ oxidoreductase, EC 1.2.1.28, 1.2.1.64
   3-Hydroxybenzaldehyde + H2O + NAD ⇌ NADH + 2 H+ + 3-Hydroxybenzoate  (cytosol)
   Genes: ntp:CRH09_31995

4. 4-hydroxybenzaldehyde:NAD+ oxidoreductase, EC 1.2.1.28, 1.2.1.64
   p-Hydroxybenzaldehyde + H2O + NAD ⇌ NADH + 2 H+ + 4-Hydroxybenzoate  (cytosol)
   Genes: ntp:CRH09_31995

5. Dienelactone Hydrolase, EC 3.1.1.45
   2-Chloro-5-methyl-cis-dienelactone + H2O ⇌ 2-Chloro-5-methylmaleylacetate + H+  (cytosol)
   Genes: ntp:CRH09_07205 or ntp:CRH09_01050 or kbs:EPA93_11785 or ntp:CRH09_19430 or ntp:CRH09_16125

6. maleylacetate reductase, EC 1.3.1.32
   NADH + 2-Chloro-5-methylmaleylacetate ⇌ 5-Methylmaleylacetate + NAD + Cl-  (cytosol)
   Genes: ntp:CRH09_29775

7. maleylacetate reductase, EC 1.3.1.32
   NADH + H+ + 5-Methylmaleylacetate ⇌ 2-Methyl-3-oxoadipate + NAD  (cytosol)
   Genes: ntp:CRH09_29775

8. Dienelactone Hydrolase, EC 3.1.1.45
   3-Chloro-2-methylmaleylacetate + H+ → 3-Chloro-2-methyldienelactone + H2O  (cytosol)
   Genes: ntp:CRH09_07205 or ntp:CRH09_01050 or kbs:EPA93_11785 or ntp:CRH09_19430 or ntp:CRH09_16125